One subsystem of Suppl1_candida_albicans_GSMM (mohammadmirhakkak/Calbicans_LRhamnosus_EpithelialCells_Interaction), a genome-scale metabolic model of an organism or community that the file does not name: 4 reactions.
The model file names no subsystems; reactions are grouped by the subsystem or pathway that their identifiers have in BiGG, VMH, KEGG or MetaCyc, so a group may be only a fragment of its pathway.

1. glutarate-semialdehyde:NAD+ oxidoreductase
   H2O + NAD(+) + glutarate semialdehyde ⇌ NADH + glutarate  (cytosol)

2. 5-Aminopentanoate:2-oxoglutarate aminotransferase
   2-oxoglutarate + 5-aminopentanoate ⇌ L-glutamate + glutarate semialdehyde  (cytosol)

3. N6-(L-1,3-Dicarboxypropyl)-L-lysine:NAD+ oxidoreductase;; N6-(L-1,3-Dicarboxypropyl)-L-lysine:NAD+ oxidoreductase (L-glutamate-forming)
   NADH + L-glutamate + L-2-aminoadipate 6-semialdehyde → H2O + NAD(+) + L-saccharopine  (cytosol)

4. N6-(L-1,3-Dicarboxypropyl)-L-lysine:NADP+ oxidoreductase (L-lysine-forming)
   H2O + NADP(+) + L-saccharopine ⇌ NADPH + 2-oxoglutarate + L-lysine  (cytosol)

Subsystem: Lysine degradation